EMBL GEMs Anaerostipes caccae DSM 14662: Transport, extracellular
Organism: Anaerostipes caccae DSM 14662
37 reactions and 19 genes.
The model file names no subsystems; reactions are grouped by the subsystem or pathway that their identifiers have in BiGG, VMH, KEGG or MetaCyc, so a group may be only a fragment of its pathway.

- 4-Aminobutanoate [extracellular space] + H+ [extracellular space] <-> 4-Aminobutanoate [cytosol] + H+ [cytosol]. 4 aminobutyrate reversible transport in via proton symport, no gene assigned.
- Acetoacetate [extracellular space] + H+ [extracellular space] <-> Acetoacetate [cytosol] + H+ [cytosol]. Acetoacetate transport via proton symport, no gene assigned.
- Acetaldehyde [extracellular space] <-> Acetaldehyde [cytosol]. Acetaldehyde reversible transport, spontaneous (no gene).
- Phosphoenolpyruvate [cytosol] + N-Acetyl-D-mannosamine [extracellular space] -> N-Acetyl-D-mannosamine 6-phosphate [cytosol] + Pyruvate [cytosol]. N-acetyl-D-mannosamine transport via PTS, encoded by WP_006566966.1 and WP_006568879.1 and WP_006568974.1 and LCQ53_RS01475 [WP_006568992_1] and LCQ53_RS01480 [WP_006568993_1].
- L-Alanine [extracellular space] + H+ [extracellular space] <-> L-Alanine [cytosol] + H+ [cytosol]. L alanine reversible transport via proton symport, encoded by LCQ53_RS08735 [WP_006567611_1] or LCQ53_RS10030 [WP_006568669_1].
- L-Alanine [extracellular space] + Sodium [extracellular space] -> L-Alanine [cytosol] + Sodium [cytosol]. Alanine-Sodium symporter, encoded by LCQ53_RS12255 [WP_006565954_1] or LCQ53_RS10030 [WP_006568669_1].
- D Arabinose [extracellular space] <-> D Arabinose [cytosol]. D arabinose reversible transport, no gene assigned.
- L-Arginine [extracellular space] + H+ [extracellular space] -> L-Arginine [cytosol] + H+ [cytosol]. L arganine reversible transport via proton symport, encoded by WP_006567884.1.
- Butyrate (n-C4:0) [extracellular space] + H+ [extracellular space] <-> Butyrate (n-C4:0) [cytosol] + H+ [cytosol]. Butyrate transport via proton symport, reversible, no gene assigned.
- Benzoate [extracellular space] <-> Benzoate [cytosol]. Benzoate transport (diffusion), spontaneous (no gene).
- 1,5-Diaminopentane [cytosol] + H+ [extracellular space] + L-Lysine [extracellular space] -> H+ [cytosol] + L-Lysine [cytosol] + 1,5-Diaminopentane [extracellular space]. Lysine/Cadaverine antiporter, no gene assigned.
- CO2 [extracellular space] <-> CO2 [cytosol]. CO2 transporter via diffusion, spontaneous (no gene).
- H+ [extracellular space] + D-Lactate [extracellular space] <-> H+ [cytosol] + D-Lactate [cytosol]. D lactate transport via proton symport, encoded by WP_006566827.1.
- ATP [cytosol] + H2O [cytosol] + Deoxyribose [extracellular space] -> ADP [cytosol] + H+ [cytosol] + Phosphate [cytosol] + Deoxyribose [cytosol]. Deoxyribose transport via ABC system, no gene assigned.
- Ethanolamine [extracellular space] <-> Ethanolamine [cytosol]. Ethanolamine transport via diffusion  extracellular, no gene assigned.
- Phosphoenolpyruvate [cytosol] + D-Fructose [extracellular space] -> D-Fructose 6-phosphate [cytosol] + Pyruvate [cytosol]. Fructose transport via PEP:Pyr PTS (f6p generating), encoded by WP_006566966.1 and WP_006568879.1 and WP_006568974.1 and LCQ53_RS01475 [WP_006568992_1] and LCQ53_RS01480 [WP_006568993_1].
- D-Glyceraldehyde [extracellular space] <-> D-Glyceraldehyde [cytosol]. Glyceraldehyde facilitated diffusion, encoded by LCQ53_RS08400 [WP_006567680_1].
- Glycerol [cytosol] <-> Glycerol [extracellular space]. Glycerol transport via channel, encoded by LCQ53_RS08400 [WP_006567680_1].
- Glycine [extracellular space] + H+ [extracellular space] <-> Glycine [cytosol] + H+ [cytosol]. Glycine reversible transport via proton symport, encoded by LCQ53_RS10030 [WP_006568669_1].
- H2O [extracellular space] <-> H2O [cytosol]. H2O transport via diffusion, spontaneous (no gene).
- Hydrogen sulfide [extracellular space] <-> Hydrogen sulfide [cytosol]. H2St, spontaneous (no gene).
- H+ [extracellular space] + Potassium [extracellular space] -> H+ [cytosol] + Potassium [cytosol]. Potassium reversible transport  via proton symport, encoded by LCQ53_RS12665 [WP_006568800_1] or LCQ53_RS03820 [WP_009290596_1].
- H+ [extracellular space] + Lactose [extracellular space] <-> H+ [cytosol] + Lactose [cytosol]. Lactose transport via proton symport, no gene assigned.
- H+ [extracellular space] + Melibiose [extracellular space] -> H+ [cytosol] + Melibiose [cytosol]. Melibiose transport in via symport, encoded by WP_006566493.1.
- Sodium [cytosol] + H+ [extracellular space] -> H+ [cytosol] + Sodium [extracellular space]. Sodium proton antiporter  HNA is 11, encoded by WP_006567274.1.
- Nicotinamide [extracellular space] -> Nicotinamide [cytosol]. Nicotinamide acid uptake, no gene assigned.
- Ammonium [extracellular space] <-> Ammonium [cytosol]. Ammonia reversible transport, encoded by WP_006568664.1 (can also be spontaneous).
- H+ [extracellular space] + NMN [extracellular space] -> H+ [cytosol] + NMN [cytosol]. Nmntp, no gene assigned.
- Nitric oxide [extracellular space] <-> Nitric oxide [cytosol]. NO transport (diffusion), no gene assigned.
- O2 [extracellular space] <-> O2 [cytosol]. O2 transport  diffusion, spontaneous (no gene).
- H+ [extracellular space] + L-Proline [extracellular space] <-> H+ [cytosol] + L-Proline [cytosol]. L proline reversible transport via proton symport, encoded by WP_006568790.1.
- Sodium [extracellular space] + L-Proline [extracellular space] -> Sodium [cytosol] + L-Proline [cytosol]. Na+/Proline-L symporter, encoded by WP_006568790.1.
- Ornithine [cytosol] + Putrescine [extracellular space] <-> Putrescine [cytosol] + Ornithine [extracellular space]. Putrescine/ornithine antiporter, encoded by LCQ53_RS08510 [WP_006567658_1].
- Pyridoxine [extracellular space] <-> Pyridoxine [cytosol]. Pyridoxine transport via diffusion, no gene assigned.
- 2 Sodium [extracellular space] + Sulfate [extracellular space] -> 2 Sodium [cytosol] + Sulfate [cytosol]. SO4t4 2, encoded by WP_039946814.1.
- H+ [extracellular space] + Thiamin [extracellular space] -> H+ [cytosol] + Thiamin [cytosol]. Thiamine transport in via proton symport, no gene assigned.
- Urea [extracellular space] <-> Urea [cytosol]. Urea transport via facilitate diffusion, encoded by LCQ53_RS08400 [WP_006567680_1].